A KEGG organism pathway
Organism: Radiobacillus kanasensis (Prokaryotes > Bacteria > Bacilli > Radiobacillus) (part 1 of 7)
Genes are placed on KEGG's reference pathway by orthology. The organism may not use every step.

[Reaction sequence 1]
1. Acetyl-[acyl-carrier protein] + Malonyl-[acyl-carrier protein] <=> Acetoacetyl-[acp]. Acetyl-[acyl-carrier protein] + Malonyl-[acyl-carrier protein] <=> Acetoacetyl-[acp] + CO2 + Acyl-carrier protein (R04355, EC 2.3.1.179). Catalysed by 3-oxoacyl-[acyl-carrier-protein] synthase II: fabF (KO561_06360), fabF (KO561_09910).
2. Acetoacetyl-[acp] <=> (3R)-3-Hydroxybutanoyl-[acyl-carrier protein]. (3R)-3-Hydroxybutanoyl-[acyl-carrier protein] + NADP+ <=> Acetoacetyl-[acp] + NADPH + H+ (R04533, EC 1.1.1.100). Catalysed by 3-oxoacyl-[acyl-carrier protein] reductase: KO561_06130, fabG (KO561_08695), KO561_09235.
3. (3R)-3-Hydroxybutanoyl-[acyl-carrier protein] <=> But-2-enoyl-[acyl-carrier protein]. (3R)-3-Hydroxybutanoyl-[acyl-carrier protein] <=> But-2-enoyl-[acyl-carrier protein] + H2O (R04428, EC 4.2.1.59). Catalysed by 3-hydroxyacyl-[acyl-carrier-protein] dehydratase: fabZ (KO561_17145).
4. But-2-enoyl-[acyl-carrier protein] <=> Butyryl-[acp]. Butyryl-[acp] + NAD+ <=> But-2-enoyl-[acyl-carrier protein] + NADH + H+ (R04429, EC 1.3.1.9). Catalysed by enoyl-[acyl-carrier protein] reductase I: fabI (KO561_05070), fabI (KO561_06510). Alternatively: Butyryl-[acp] + NADP+ <=> But-2-enoyl-[acyl-carrier protein] + NADPH + H+ (R04430, EC 1.3.1.10). Catalysed by enoyl-[acyl-carrier protein] reductase I: fabI.
5. Butyryl-[acp] + Malonyl-[acyl-carrier protein] <=> 3-Oxohexanoyl-[acp]. Butyryl-[acp] + Malonyl-[acyl-carrier protein] <=> 3-Oxohexanoyl-[acp] + CO2 + Acyl-carrier protein (R04952, EC 2.3.1.179). Catalysed by 3-oxoacyl-[acyl-carrier-protein] synthase II: fabF.
6. 3-Oxohexanoyl-[acp] <=> (3R)-3-Hydroxyhexanoyl-[acyl-carrier protein]. (3R)-3-Hydroxyhexanoyl-[acyl-carrier protein] + NADP+ <=> 3-Oxohexanoyl-[acp] + NADPH + H+ (R04953, EC 1.1.1.100). Catalysed by 3-oxoacyl-[acyl-carrier protein] reductase: KO561_06130, fabG, KO561_09235.
7. (3R)-3-Hydroxyhexanoyl-[acyl-carrier protein] <=> trans-Hex-2-enoyl-[acp]. (3R)-3-Hydroxyhexanoyl-[acyl-carrier protein] <=> trans-Hex-2-enoyl-[acp] + H2O (R04954, EC 4.2.1.59). Catalysed by 3-hydroxyacyl-[acyl-carrier-protein] dehydratase: fabZ.
8. trans-Hex-2-enoyl-[acp] <=> Hexanoyl-[acp]. Hexanoyl-[acp] + NAD+ <=> trans-Hex-2-enoyl-[acp] + NADH + H+ (R04955, EC 1.3.1.9). Catalysed by enoyl-[acyl-carrier protein] reductase I: fabI. Alternatively: Hexanoyl-[acp] + NADP+ <=> trans-Hex-2-enoyl-[acp] + NADPH + H+ (R04956, EC 1.3.1.10). Catalysed by enoyl-[acyl-carrier protein] reductase I: fabI.
9. Hexanoyl-[acp] + Malonyl-[acyl-carrier protein] <=> 3-Oxooctanoyl-[acp]. Hexanoyl-[acp] + Malonyl-[acyl-carrier protein] <=> 3-Oxooctanoyl-[acp] + CO2 + Acyl-carrier protein (R04957, EC 2.3.1.179). Catalysed by 3-oxoacyl-[acyl-carrier-protein] synthase II: fabF.
10. 3-Oxooctanoyl-[acp] <=> (3R)-3-Hydroxyoctanoyl-[acyl-carrier protein]. (3R)-3-Hydroxyoctanoyl-[acyl-carrier protein] + NADP+ <=> 3-Oxooctanoyl-[acp] + NADPH + H+ (R04536, EC 1.1.1.100). Catalysed by 3-oxoacyl-[acyl-carrier protein] reductase: KO561_06130, fabG, KO561_09235.
11. (3R)-3-Hydroxyoctanoyl-[acyl-carrier protein] <=> trans-Oct-2-enoyl-[acp]. (3R)-3-Hydroxyoctanoyl-[acyl-carrier protein] <=> trans-Oct-2-enoyl-[acp] + H2O (R04537, EC 4.2.1.59). Catalysed by 3-hydroxyacyl-[acyl-carrier-protein] dehydratase: fabZ.
12. trans-Oct-2-enoyl-[acp] <=> Octanoyl-[acp]. Octanoyl-[acp] + NAD+ <=> trans-Oct-2-enoyl-[acp] + NADH + H+ (R04958, EC 1.3.1.9). Catalysed by enoyl-[acyl-carrier protein] reductase I: fabI. Alternatively: Octanoyl-[acp] + NADP+ <=> trans-Oct-2-enoyl-[acp] + NADPH + H+ (R04959, EC 1.3.1.10). Catalysed by enoyl-[acyl-carrier protein] reductase I: fabI.
13. Octanoyl-[acp] + Malonyl-[acyl-carrier protein] <=> 3-Oxodecanoyl-[acp]. Octanoyl-[acp] + Malonyl-[acyl-carrier protein] <=> 3-Oxodecanoyl-[acp] + CO2 + Acyl-carrier protein (R04960, EC 2.3.1.179). Catalysed by 3-oxoacyl-[acyl-carrier-protein] synthase II: fabF.
14. 3-Oxodecanoyl-[acp] <=> (3R)-3-Hydroxydecanoyl-[acyl-carrier protein]. (3R)-3-Hydroxydecanoyl-[acyl-carrier protein] + NADP+ <=> 3-Oxodecanoyl-[acp] + NADPH (R04534, EC 1.1.1.100). Catalysed by 3-oxoacyl-[acyl-carrier protein] reductase: KO561_06130, fabG, KO561_09235.
15. (3R)-3-Hydroxydecanoyl-[acyl-carrier protein] <=> trans-Dec-2-enoyl-[acp]. (3R)-3-Hydroxydecanoyl-[acyl-carrier protein] <=> trans-Dec-2-enoyl-[acp] + H2O (R04535, EC 4.2.1.59). Catalysed by 3-hydroxyacyl-[acyl-carrier-protein] dehydratase: fabZ.
16. trans-Dec-2-enoyl-[acp] <=> Decanoyl-[acp]. Decanoyl-[acp] + NAD+ <=> trans-Dec-2-enoyl-[acp] + NADH + H+ (R04961, EC 1.3.1.9). Catalysed by enoyl-[acyl-carrier protein] reductase I: fabI. Alternatively: Decanoyl-[acp] + NADP+ <=> trans-Dec-2-enoyl-[acp] + NADPH + H+ (R04962, EC 1.3.1.10). Catalysed by enoyl-[acyl-carrier protein] reductase I: fabI.
17. Decanoyl-[acp] + Malonyl-[acyl-carrier protein] <=> 3-Oxododecanoyl-[acp]. Decanoyl-[acp] + Malonyl-[acyl-carrier protein] <=> 3-Oxododecanoyl-[acp] + CO2 + Acyl-carrier protein (R04963, EC 2.3.1.179). Catalysed by 3-oxoacyl-[acyl-carrier-protein] synthase II: fabF.
18. 3-Oxododecanoyl-[acp] <=> (3R)-3-Hydroxydodecanoyl-[acyl-carrier protein]. (3R)-3-Hydroxydodecanoyl-[acyl-carrier protein] + NADP+ <=> 3-Oxododecanoyl-[acp] + NADPH + H+ (R04964, EC 1.1.1.100). Catalysed by 3-oxoacyl-[acyl-carrier protein] reductase: KO561_06130, fabG, KO561_09235.
19. (3R)-3-Hydroxydodecanoyl-[acyl-carrier protein] <=> trans-Dodec-2-enoyl-[acp]. (3R)-3-Hydroxydodecanoyl-[acyl-carrier protein] <=> trans-Dodec-2-enoyl-[acp] + H2O (R04965, EC 4.2.1.59). Catalysed by 3-hydroxyacyl-[acyl-carrier-protein] dehydratase: fabZ.
20. trans-Dodec-2-enoyl-[acp] <=> Dodecanoyl-[acyl-carrier protein]. Dodecanoyl-[acyl-carrier protein] + NAD+ <=> trans-Dodec-2-enoyl-[acp] + NADH + H+ (R04724, EC 1.3.1.9). Catalysed by enoyl-[acyl-carrier protein] reductase I: fabI. Alternatively: Dodecanoyl-[acyl-carrier protein] + NADP+ <=> trans-Dodec-2-enoyl-[acp] + NADPH + H+ (R04725, EC 1.3.1.10). Catalysed by enoyl-[acyl-carrier protein] reductase I: fabI.
21. Dodecanoyl-[acyl-carrier protein] + Malonyl-[acyl-carrier protein] <=> 3-Oxotetradecanoyl-[acp]. Dodecanoyl-[acyl-carrier protein] + Malonyl-[acyl-carrier protein] <=> 3-Oxotetradecanoyl-[acp] + CO2 + Acyl-carrier protein (R04726, EC 2.3.1.179). Catalysed by 3-oxoacyl-[acyl-carrier-protein] synthase II: fabF.
22. 3-Oxotetradecanoyl-[acp] <=> (3R)-3-Hydroxytetradecanoyl-[acyl-carrier protein]. (3R)-3-Hydroxytetradecanoyl-[acyl-carrier protein] + NADP+ <=> 3-Oxotetradecanoyl-[acp] + NADPH + H+ (R04566, EC 1.1.1.100). Catalysed by 3-oxoacyl-[acyl-carrier protein] reductase: KO561_06130, fabG, KO561_09235.
23. (3R)-3-Hydroxytetradecanoyl-[acyl-carrier protein] <=> trans-Tetradec-2-enoyl-[acp]. (3R)-3-Hydroxytetradecanoyl-[acyl-carrier protein] <=> trans-Tetradec-2-enoyl-[acp] + H2O (R04568, EC 4.2.1.59). Catalysed by 3-hydroxyacyl-[acyl-carrier-protein] dehydratase: fabZ.
24. trans-Tetradec-2-enoyl-[acp] <=> Tetradecanoyl-[acp]. Tetradecanoyl-[acp] + NAD+ <=> trans-Tetradec-2-enoyl-[acp] + NADH + H+ (R04966, EC 1.3.1.9). Catalysed by enoyl-[acyl-carrier protein] reductase I: fabI. Alternatively: Tetradecanoyl-[acp] + NADP+ <=> trans-Tetradec-2-enoyl-[acp] + NADPH + H+ (R04967, EC 1.3.1.10). Catalysed by enoyl-[acyl-carrier protein] reductase I: fabI.
25. Tetradecanoyl-[acp] + Malonyl-[acyl-carrier protein] <=> 3-Oxohexadecanoyl-[acp]. Tetradecanoyl-[acp] + Malonyl-[acyl-carrier protein] <=> 3-Oxohexadecanoyl-[acp] + CO2 + Acyl-carrier protein (R04968, EC 2.3.1.179). Catalysed by 3-oxoacyl-[acyl-carrier-protein] synthase II: fabF.
26. 3-Oxohexadecanoyl-[acp] <=> (3R)-3-Hydroxypalmitoyl-[acyl-carrier protein]. (3R)-3-Hydroxypalmitoyl-[acyl-carrier protein] + NADP+ <=> 3-Oxohexadecanoyl-[acp] + NADPH + H+ (R04543, EC 1.1.1.100). Catalysed by 3-oxoacyl-[acyl-carrier protein] reductase: KO561_06130, fabG, KO561_09235.
27. (3R)-3-Hydroxypalmitoyl-[acyl-carrier protein] <=> trans-Hexadec-2-enoyl-[acp]. (3R)-3-Hydroxypalmitoyl-[acyl-carrier protein] <=> trans-Hexadec-2-enoyl-[acp] + H2O (R04544, EC 4.2.1.59). Catalysed by 3-hydroxyacyl-[acyl-carrier-protein] dehydratase: fabZ.
28. trans-Hexadec-2-enoyl-[acp] <=> Hexadecanoyl-[acp]. Hexadecanoyl-[acp] + NAD+ <=> trans-Hexadec-2-enoyl-[acp] + NADH + H+ (R04969, EC 1.3.1.9). Catalysed by enoyl-[acyl-carrier protein] reductase I: fabI. Alternatively: Hexadecanoyl-[acp] + NADP+ <=> trans-Hexadec-2-enoyl-[acp] + NADPH + H+ (R04970, EC 1.3.1.10). Catalysed by enoyl-[acyl-carrier protein] reductase I: fabI.

[Reaction sequence 2]
1. Acetyl-CoA + Oxaloacetate <=> Citrate. Citrate + CoA <=> Acetyl-CoA + H2O + Oxaloacetate (R00351, EC 2.3.3.1, 2.3.3.5). Catalysed by citrate synthase: KO561_01645, citZ (KO561_12425).
2. Citrate <=> Isocitrate. Citrate <=> cis-Aconitate + H2O (R01325, EC 4.2.1.3). Catalysed by aconitate hydratase: KO561_06625, acnA (KO561_09460). Then: Isocitrate <=> cis-Aconitate + H2O (R01900, EC 4.2.1.3). Catalysed by aconitate hydratase: KO561_06625, acnA. Alternatively: Citrate <=> Isocitrate (R01324, EC 4.2.1.3). Catalysed by aconitate hydratase: KO561_06625, acnA.
3. Isocitrate <=> 2-Oxoglutarate. Isocitrate + NADP+ <=> Oxalosuccinate + NADPH + H+ (R01899, EC 1.1.1.42). Catalysed by isocitrate dehydrogenase: icd (KO561_12420). Then: Oxalosuccinate <=> 2-Oxoglutarate + CO2 (R00268, EC 1.1.1.42). Catalysed by isocitrate dehydrogenase: icd. Alternatively: Isocitrate + NADP+ <=> 2-Oxoglutarate + CO2 + NADPH + H+ (R00267, EC 1.1.1.42). Catalysed by isocitrate dehydrogenase: icd.
4. 2-Oxoglutarate + Enzyme N6-(lipoyl)lysine => [Dihydrolipoyllysine-residue succinyltransferase] S-succinyldihydrolipoyllysine. 2-Oxoglutarate + Thiamin diphosphate <=> 3-Carboxy-1-hydroxypropyl-ThPP + CO2 (R00621, EC 1.2.4.2). Catalysed by 2-oxoglutarate dehydrogenase E1 component: KO561_05090. Then: 3-Carboxy-1-hydroxypropyl-ThPP + Enzyme N6-(lipoyl)lysine <=> [Dihydrolipoyllysine-residue succinyltransferase] S-succinyldihydrolipoyllysine + Thiamin diphosphate (R03316, EC 1.2.4.2). Catalysed by 2-oxoglutarate dehydrogenase E1 component: KO561_05090. Alternatively: 2-Oxoglutarate + Enzyme N6-(lipoyl)lysine <=> [Dihydrolipoyllysine-residue succinyltransferase] S-succinyldihydrolipoyllysine + CO2 (R01700, EC 1.2.4.2). Catalysed by 2-oxoglutarate dehydrogenase E1 component: KO561_05090.
5. [Dihydrolipoyllysine-residue succinyltransferase] S-succinyldihydrolipoyllysine => Succinyl-CoA + Enzyme N6-(dihydrolipoyl)lysine. Succinyl-CoA + Enzyme N6-(dihydrolipoyl)lysine <=> CoA + [Dihydrolipoyllysine-residue succinyltransferase] S-succinyldihydrolipoyllysine (R02570, EC 2.3.1.61). Catalysed by 2-oxoglutarate dehydrogenase E2 component (dihydrolipoamide succinyltransferase): odhB (KO561_05095).
6. Enzyme N6-(dihydrolipoyl)lysine <=> Enzyme N6-(lipoyl)lysine. Enzyme N6-(dihydrolipoyl)lysine + NAD+ <=> Enzyme N6-(lipoyl)lysine + NADH + H+ (R07618, EC 1.8.1.4). Catalysed by dihydrolipoyl dehydrogenase: lpdA (KO561_08120), lpdA (KO561_10800), lpdA (KO561_15595).
7. Succinyl-CoA <=> Succinate. ATP + Succinate + CoA <=> ADP + Orthophosphate + Succinyl-CoA (R00405, EC 6.2.1.5). Catalysed by succinyl-CoA synthetase alpha subunit: sucD (KO561_08800); succinyl-CoA synthetase beta subunit: sucC (KO561_08795).
8. Succinate <=> Fumarate. Quinone + Succinate <=> Hydroquinone + Fumarate (R02164, EC 1.3.5.1). Catalysed by succinate dehydrogenase flavoprotein subunit: sdhA (KO561_12230); succinate dehydrogenase iron-sulfur subunit: sdhB (KO561_12225); succinate dehydrogenase cytochrome b subunit: KO561_12235.
9. Fumarate <=> (S)-Malate. (S)-Malate <=> Fumarate + H2O (R01082, EC 4.2.1.2). Catalysed by fumarate hydratase, class II: fumC (KO561_05840).
10. (S)-Malate <=> Oxaloacetate. (S)-Malate + NAD+ <=> Oxaloacetate + NADH + H+ (R00342, EC 1.1.1.37). Catalysed by malate dehydrogenase: mdh (KO561_12415). Alternatively: (S)-Malate + Quinone <=> Oxaloacetate + Hydroquinone (R00361, EC 1.1.5.4). Catalysed by malate dehydrogenase (quinone): KO561_19490.

[Reaction sequence 3 (genes listed for only part of it)]
1. GTP <=> Formamidopyrimidine nucleoside triphosphate. GTP + H2O <=> Formamidopyrimidine nucleoside triphosphate (R00428, EC 3.5.4.16). Catalysed by GTP cyclohydrolase IB: folE2 (KO561_09530).
2. Formamidopyrimidine nucleoside triphosphate <=> 2,5-Diaminopyrimidine nucleoside triphosphate. Formamidopyrimidine nucleoside triphosphate + H2O <=> 2,5-Diaminopyrimidine nucleoside triphosphate + Formate (R05046, EC 3.5.4.16). Catalysed by GTP cyclohydrolase IB: folE2.
3. 2,5-Diaminopyrimidine nucleoside triphosphate <=> 2,5-Diamino-6-(5'-triphosphoryl-3',4'-trihydroxy-2'-oxopentyl)-amino-4-oxopyrimidine (R05048, EC 3.5.4.16). Catalysed by GTP cyclohydrolase IB: folE2.
4. 2,5-Diamino-6-(5'-triphosphoryl-3',4'-trihydroxy-2'-oxopentyl)-amino-4-oxopyrimidine <=> 7,8-Dihydroneopterin 3'-triphosphate. 7,8-Dihydroneopterin 3'-triphosphate + H2O <=> 2,5-Diamino-6-(5'-triphosphoryl-3',4'-trihydroxy-2'-oxopentyl)-amino-4-oxopyrimidine (R04639, EC 3.5.4.16). Catalysed by GTP cyclohydrolase IB: folE2.
5. 7,8-Dihydroneopterin 3'-triphosphate <=> Dihydroneopterin phosphate. Reaction R04638. No gene is listed for this step.
6. Dihydroneopterin phosphate <=> 7,8-Dihydroneopterin. Reaction R04621. No gene is listed for this step.
  Alternative to steps 5-6: 7,8-Dihydroneopterin 3'-triphosphate <=> 7,8-Dihydroneopterin. 7,8-Dihydroneopterin 3'-triphosphate + 3 H2O <=> 7,8-Dihydroneopterin + 3 Orthophosphate (R04620, EC 3.1.3.1). Catalysed by alkaline phosphatase: KO561_07050, KO561_07055.
7. 7,8-Dihydroneopterin <=> 6-(Hydroxymethyl)-7,8-dihydropterin. 7,8-Dihydroneopterin <=> Glycolaldehyde + 6-(Hydroxymethyl)-7,8-dihydropterin (R03504, EC 4.1.2.25). Catalysed by 7,8-dihydroneopterin aldolase/epimerase/oxygenase: folB (KO561_20340).
8. 6-(Hydroxymethyl)-7,8-dihydropterin <=> 6-Hydroxymethyl-7,8-dihydropterin diphosphate. ATP + 6-(Hydroxymethyl)-7,8-dihydropterin <=> AMP + 6-Hydroxymethyl-7,8-dihydropterin diphosphate (R03503, EC 2.7.6.3). Catalysed by 2-amino-4-hydroxy-6-hydroxymethyldihydropteridine diphosphokinase: folK (KO561_20345).
9. From the product of step 7: 6-(Hydroxymethyl)-7,8-dihydropterin <=> Dihydropteroate. 6-(Hydroxymethyl)-7,8-dihydropterin + 4-Aminobenzoate <=> Dihydropteroate + H2O (R03066, EC 2.5.1.15). Catalysed by dihydropteroate synthase: folP (KO561_20335).
10. From the product of step 8: 6-Hydroxymethyl-7,8-dihydropterin diphosphate <=> Dihydropteroate. 6-Hydroxymethyl-7,8-dihydropterin diphosphate + 4-Aminobenzoate <=> Diphosphate + Dihydropteroate (R03067, EC 2.5.1.15). Catalysed by dihydropteroate synthase: folP.
11. Dihydropteroate <=> Dihydrofolate. ATP + Dihydropteroate + L-Glutamate <=> ADP + Orthophosphate + Dihydrofolate (R02237, EC 6.3.2.12, 6.3.2.17). Catalysed by dihydrofolate synthase / folylpolyglutamate synthase: KO561_12015.
12. Dihydrofolate <=> Tetrahydrofolate. Tetrahydrofolate + NAD+ <=> Dihydrofolate + NADH + H+ (R00936, EC 1.5.1.3). Catalysed by dihydrofolate reductase: KO561_10045. Alternatively: Tetrahydrofolate + NADP+ <=> Dihydrofolate + NADPH + H+ (R00939, EC 1.5.1.3). Catalysed by dihydrofolate reductase: KO561_10045.

[Reaction sequence 4]
1. Pyruvate <=> (S)-2-Acetolactate. (S)-2-Acetolactate + CO2 <=> 2 Pyruvate (R00226, EC 2.2.1.6). Catalysed by acetolactate synthase I/II/III large subunit: KO561_04340, ilvB (KO561_07835); acetolactate synthase I/III small subunit: ilvN (KO561_07830).
2. (S)-2-Acetolactate <=> 3-Hydroxy-3-methyl-2-oxobutanoic acid (R05071, EC 1.1.1.86). Catalysed by ketol-acid reductoisomerase: ilvC (KO561_07825).
3. 3-Hydroxy-3-methyl-2-oxobutanoic acid => (R)-2,3-Dihydroxy-3-methylbutanoate. (R)-2,3-Dihydroxy-3-methylbutanoate + NADP+ <=> 3-Hydroxy-3-methyl-2-oxobutanoic acid + NADPH + H+ (R04440, EC 1.1.1.86). Catalysed by ketol-acid reductoisomerase: ilvC.
  Alternative to steps 2-3: (S)-2-Acetolactate => (R)-2,3-Dihydroxy-3-methylbutanoate. (R)-2,3-Dihydroxy-3-methylbutanoate + NADP+ <=> (S)-2-Acetolactate + NADPH + H+ (R04439, EC 1.1.1.86). Catalysed by ketol-acid reductoisomerase: ilvC.
4. (R)-2,3-Dihydroxy-3-methylbutanoate <=> 3-Methyl-2-oxobutanoic acid. (R)-2,3-Dihydroxy-3-methylbutanoate <=> 3-Methyl-2-oxobutanoic acid + H2O (R04441, EC 4.2.1.9). Catalysed by dihydroxy-acid dehydratase: ilvD (KO561_07840).
5. 3-Methyl-2-oxobutanoic acid <=> L-Valine. L-Valine + 2-Oxoglutarate <=> 3-Methyl-2-oxobutanoic acid + L-Glutamate (R01214, EC 2.6.1.42). Catalysed by branched-chain amino acid aminotransferase: ilvE (KO561_07845), KO561_09655.
6. New starting compound: 2-Oxobutanoate <=> (S)-2-Aceto-2-hydroxybutanoate. Pyruvate + 2-Oxobutanoate <=> (S)-2-Aceto-2-hydroxybutanoate + CO2 (R08648, EC 2.2.1.6). Catalysed by acetolactate synthase I/II/III large subunit: KO561_04340, ilvB; acetolactate synthase I/III small subunit: ilvN.
7. (S)-2-Aceto-2-hydroxybutanoate <=> (R)-3-Hydroxy-3-methyl-2-oxopentanoate (R05069, EC 1.1.1.86). Catalysed by ketol-acid reductoisomerase: ilvC.
8. (R)-3-Hydroxy-3-methyl-2-oxopentanoate => (R)-2,3-Dihydroxy-3-methylpentanoate. (R)-2,3-Dihydroxy-3-methylpentanoate + NADP+ <=> (R)-3-Hydroxy-3-methyl-2-oxopentanoate + NADPH + H+ (R05068, EC 1.1.1.86). Catalysed by ketol-acid reductoisomerase: ilvC.
9. (R)-2,3-Dihydroxy-3-methylpentanoate <=> (S)-3-Methyl-2-oxopentanoic acid. (R)-2,3-Dihydroxy-3-methylpentanoate <=> (S)-3-Methyl-2-oxopentanoic acid + H2O (R05070, EC 4.2.1.9). Catalysed by dihydroxy-acid dehydratase: ilvD.
10. (S)-3-Methyl-2-oxopentanoic acid <=> L-Isoleucine. L-Isoleucine + 2-Oxoglutarate <=> (S)-3-Methyl-2-oxopentanoic acid + L-Glutamate (R02199, EC 2.6.1.42). Catalysed by branched-chain amino acid aminotransferase: ilvE, KO561_09655.

[Reaction sequence 5]
1. 5-Phospho-alpha-D-ribose 1-diphosphate + L-Glutamine <=> 5-Phosphoribosylamine. 5-Phosphoribosylamine + Diphosphate + L-Glutamate <=> L-Glutamine + 5-Phospho-alpha-D-ribose 1-diphosphate + H2O (R01072, EC 2.4.2.14). Catalysed by amidophosphoribosyltransferase: purF (KO561_02815).
2. 5-Phosphoribosylamine <=> 5'-Phosphoribosylglycinamide. ATP + 5-Phosphoribosylamine + Glycine <=> ADP + Orthophosphate + 5'-Phosphoribosylglycinamide (R04144, EC 6.3.4.13). Catalysed by phosphoribosylamine---glycine ligase: purD (KO561_02835).
3. 5'-Phosphoribosylglycinamide <=> 5'-Phosphoribosyl-N-formylglycinamide. 10-Formyltetrahydrofolate + 5'-Phosphoribosylglycinamide <=> Tetrahydrofolate + 5'-Phosphoribosyl-N-formylglycinamide (R04325, EC 2.1.2.2). Catalysed by phosphoribosylglycinamide formyltransferase 1: purN (KO561_02825).
4. 5'-Phosphoribosyl-N-formylglycinamide <=> 2-(Formamido)-N1-(5'-phosphoribosyl)acetamidine. ATP + 5'-Phosphoribosyl-N-formylglycinamide + L-Glutamine + H2O <=> ADP + Orthophosphate + 2-(Formamido)-N1-(5'-phosphoribosyl)acetamidine + L-Glutamate (R04463, EC 6.3.5.3). Catalysed by phosphoribosylformylglycinamidine synthase subunit PurS: purS (KO561_02800); phosphoribosylformylglycinamidine synthase subunit PurQ / glutaminase: purQ (KO561_02805); phosphoribosylformylglycinamidine synthase subunit PurL: purL (KO561_02810).
5. 2-(Formamido)-N1-(5'-phosphoribosyl)acetamidine <=> Aminoimidazole ribotide. ATP + 2-(Formamido)-N1-(5'-phosphoribosyl)acetamidine <=> ADP + Orthophosphate + Aminoimidazole ribotide (R04208, EC 6.3.3.1). Catalysed by phosphoribosylformylglycinamidine cyclo-ligase: purM (KO561_02820).
6. Aminoimidazole ribotide <=> 5-Carboxyamino-1-(5-phospho-D-ribosyl)imidazole. ATP + Aminoimidazole ribotide + HCO3- <=> ADP + Orthophosphate + 5-Carboxyamino-1-(5-phospho-D-ribosyl)imidazole (R07404, EC 6.3.4.18). Catalysed by 5-(carboxyamino)imidazole ribonucleotide synthase: purK (KO561_02785).
7. 5-Carboxyamino-1-(5-phospho-D-ribosyl)imidazole <=> 1-(5-Phospho-D-ribosyl)-5-amino-4-imidazolecarboxylate (R07405, EC 5.4.99.18). Catalysed by 5-(carboxyamino)imidazole ribonucleotide mutase: purE (KO561_02780).
8. 1-(5-Phospho-D-ribosyl)-5-amino-4-imidazolecarboxylate <=> 1-(5'-Phosphoribosyl)-5-amino-4-(N-succinocarboxamide)-imidazole. ATP + 1-(5-Phospho-D-ribosyl)-5-amino-4-imidazolecarboxylate + L-Aspartate <=> ADP + Orthophosphate + 1-(5'-Phosphoribosyl)-5-amino-4-(N-succinocarboxamide)-imidazole (R04591, EC 6.3.2.6). Catalysed by phosphoribosylaminoimidazole-succinocarboxamide synthase: KO561_02795.
9. 1-(5'-Phosphoribosyl)-5-amino-4-(N-succinocarboxamide)-imidazole <=> 1-(5'-Phosphoribosyl)-5-amino-4-imidazolecarboxamide. 1-(5'-Phosphoribosyl)-5-amino-4-(N-succinocarboxamide)-imidazole <=> Fumarate + 1-(5'-Phosphoribosyl)-5-amino-4-imidazolecarboxamide (R04559, EC 4.3.2.2). Catalysed by adenylosuccinate lyase: purB (KO561_02790).
10. 1-(5'-Phosphoribosyl)-5-amino-4-imidazolecarboxamide <=> 1-(5'-Phosphoribosyl)-5-formamido-4-imidazolecarboxamide. 10-Formyltetrahydrofolate + 1-(5'-Phosphoribosyl)-5-amino-4-imidazolecarboxamide <=> Tetrahydrofolate + 1-(5'-Phosphoribosyl)-5-formamido-4-imidazolecarboxamide (R04560, EC 2.1.2.3). Catalysed by phosphoribosylaminoimidazolecarboxamide formyltransferase / IMP cyclohydrolase: purH (KO561_02830).
11. 1-(5'-Phosphoribosyl)-5-formamido-4-imidazolecarboxamide <=> IMP. IMP + H2O <=> 1-(5'-Phosphoribosyl)-5-formamido-4-imidazolecarboxamide (R01127, EC 3.5.4.10). Catalysed by phosphoribosylaminoimidazolecarboxamide formyltransferase / IMP cyclohydrolase: purH.

[Reaction sequence 6]
1. alpha-D-Glucose <=> alpha-D-Glucose 6-phosphate. ATP + alpha-D-Glucose <=> ADP + alpha-D-Glucose 6-phosphate (R01786, EC 2.7.1.2). Catalysed by glucokinase: KO561_11135, KO561_19830.
2. alpha-D-Glucose 6-phosphate <=> D-Fructose 6-phosphate (R13199, EC 5.3.1.9). Catalysed by glucose-6-phosphate isomerase: KO561_13415.
3. D-Fructose 6-phosphate <=> D-Fructose 1,6-bisphosphate. ATP + D-Fructose 6-phosphate <=> ADP + D-Fructose 1,6-bisphosphate (R00756, EC 2.7.1.11). Catalysed by 6-phosphofructokinase 1: pfkA (KO561_12450).
4. D-Fructose 1,6-bisphosphate <=> Glycerone phosphate + D-Glyceraldehyde 3-phosphate (R01068, EC 4.1.2.13). Catalysed by fructose-bisphosphate aldolase, class II: KO561_17555.
5. Glycerone phosphate <=> D-Glyceraldehyde 3-phosphate. D-Glyceraldehyde 3-phosphate <=> Glycerone phosphate (R01015, EC 5.3.1.1). Catalysed by triosephosphate isomerase (TIM): tpiA (KO561_14870).
6. D-Glyceraldehyde 3-phosphate <=> 3-Phospho-D-glyceroyl phosphate. D-Glyceraldehyde 3-phosphate + Orthophosphate + NAD+ <=> 3-Phospho-D-glyceroyl phosphate + NADH + H+ (R01061, EC 1.2.1.12, 1.2.1.59). Catalysed by glyceraldehyde 3-phosphate dehydrogenase (phosphorylating): gap (KO561_14880); glyceraldehyde-3-phosphate dehydrogenase (NAD(P)+) (phosphorylating): gap (KO561_07515). Alternatively: D-Glyceraldehyde 3-phosphate + Orthophosphate + NADP+ <=> 3-Phospho-D-glyceroyl phosphate + NADPH + H+ (R01063, EC 1.2.1.59). Catalysed by glyceraldehyde-3-phosphate dehydrogenase (NAD(P)+) (phosphorylating): gap.
7. 3-Phospho-D-glyceroyl phosphate <=> 3-Phospho-D-glycerate. ATP + 3-Phospho-D-glycerate <=> ADP + 3-Phospho-D-glyceroyl phosphate (R01512, EC 2.7.2.3). Catalysed by phosphoglycerate kinase: KO561_14875.
8. 3-Phospho-D-glycerate <=> 2-Phospho-D-glycerate. 2-Phospho-D-glycerate <=> 3-Phospho-D-glycerate (R01518, EC 5.4.2.11, 5.4.2.12). Catalysed by 2,3-bisphosphoglycerate-dependent phosphoglycerate mutase: KO561_01130, KO561_03945, KO561_09945; 2,3-bisphosphoglycerate-independent phosphoglycerate mutase: gpmI (KO561_14865).
9. 2-Phospho-D-glycerate <=> Phosphoenolpyruvate. 2-Phospho-D-glycerate <=> Phosphoenolpyruvate + H2O (R00658, EC 4.2.1.11). Catalysed by enolase 1/2/3: eno (KO561_14860).
10. Phosphoenolpyruvate <=> Pyruvate. ATP + Pyruvate <=> ADP + Phosphoenolpyruvate (R00200, EC 2.7.1.40). Catalysed by pyruvate kinase: pyk (KO561_12445).

[Reaction sequence 7]
1. 5-Phospho-alpha-D-ribose 1-diphosphate <=> 1-(5-Phospho-D-ribosyl)-ATP. 1-(5-Phospho-D-ribosyl)-ATP + Diphosphate <=> ATP + 5-Phospho-alpha-D-ribose 1-diphosphate (R01071, EC 2.4.2.17). Catalysed by ATP phosphoribosyltransferase: hisG (KO561_09575).
2. 1-(5-Phospho-D-ribosyl)-ATP <=> Phosphoribosyl-AMP. 1-(5-Phospho-D-ribosyl)-ATP + H2O <=> Phosphoribosyl-AMP + Diphosphate (R04035, EC 3.6.1.31). Catalysed by phosphoribosyl-AMP cyclohydrolase / phosphoribosyl-ATP pyrophosphohydrolase: hisIE (KO561_09605).
3. Phosphoribosyl-AMP <=> 5-(5-Phospho-D-ribosylaminoformimino)-1-(5-phosphoribosyl)-imidazole-4-carboxamide. Phosphoribosyl-AMP + H2O <=> 5-(5-Phospho-D-ribosylaminoformimino)-1-(5-phosphoribosyl)-imidazole-4-carboxamide (R04037, EC 3.5.4.19). Catalysed by phosphoribosyl-AMP cyclohydrolase / phosphoribosyl-ATP pyrophosphohydrolase: hisIE.
4. 5-(5-Phospho-D-ribosylaminoformimino)-1-(5-phosphoribosyl)-imidazole-4-carboxamide <=> N-(5'-Phospho-D-1'-ribulosylformimino)-5-amino-1-(5''-phospho-D-ribosyl)-4-imidazolecarboxamide (R04640, EC 5.3.1.16). Catalysed by phosphoribosylformimino-5-aminoimidazole carboxamide ribotide isomerase: hisA (KO561_09595).
5. N-(5'-Phospho-D-1'-ribulosylformimino)-5-amino-1-(5''-phospho-D-ribosyl)-4-imidazolecarboxamide <=> D-erythro-1-(Imidazol-4-yl)glycerol 3-phosphate. N-(5'-Phospho-D-1'-ribulosylformimino)-5-amino-1-(5''-phospho-D-ribosyl)-4-imidazolecarboxamide + L-Glutamine <=> D-erythro-1-(Imidazol-4-yl)glycerol 3-phosphate + 1-(5'-Phosphoribosyl)-5-amino-4-imidazolecarboxamide + L-Glutamate (R04558, EC 4.3.2.10). Catalysed by imidazole glycerol-phosphate synthase subunit HisF: hisF (KO561_09600); imidazole glycerol-phosphate synthase subunit HisH: hisH (KO561_09590).
6. D-erythro-1-(Imidazol-4-yl)glycerol 3-phosphate <=> 3-(Imidazol-4-yl)-2-oxopropyl phosphate. D-erythro-1-(Imidazol-4-yl)glycerol 3-phosphate <=> 3-(Imidazol-4-yl)-2-oxopropyl phosphate + H2O (R03457, EC 4.2.1.19). Catalysed by imidazoleglycerol-phosphate dehydratase: hisB (KO561_09585).
7. 3-(Imidazol-4-yl)-2-oxopropyl phosphate <=> L-Histidinol phosphate. L-Histidinol phosphate + 2-Oxoglutarate <=> 3-(Imidazol-4-yl)-2-oxopropyl phosphate + L-Glutamate (R03243, EC 2.6.1.9). Catalysed by histidinol-phosphate aminotransferase: hisC (KO561_10320).
8. L-Histidinol phosphate <=> L-Histidinol. L-Histidinol phosphate + H2O <=> L-Histidinol + Orthophosphate (R03013, EC 3.1.3.15). Catalysed by histidinol-phosphatase (PHP family): hisJ (KO561_09565).
9. L-Histidinol <=> L-Histidinal. L-Histidinol + NAD+ <=> L-Histidinal + NADH + H+ (R03012, EC 1.1.1.23). Catalysed by histidinol dehydrogenase: hisD (KO561_09580).
10. L-Histidinal <=> L-Histidine. L-Histidinal + H2O + NAD+ <=> L-Histidine + NADH + H+ (R01163, EC 1.1.1.23). Catalysed by histidinol dehydrogenase: hisD.

[Reaction sequence 8]
1. L-Aspartate <=> 4-Phospho-L-aspartate. ATP + L-Aspartate <=> ADP + 4-Phospho-L-aspartate (R00480, EC 2.7.2.4). Catalysed by aspartate kinase: dapG (KO561_09150), KO561_10830.
2. 4-Phospho-L-aspartate <=> L-Aspartate 4-semialdehyde. L-Aspartate 4-semialdehyde + Orthophosphate + NADP+ <=> 4-Phospho-L-aspartate + NADPH + H+ (R02291, EC 1.2.1.11). Catalysed by aspartate-semialdehyde dehydrogenase: asd (KO561_09145).
3. L-Aspartate 4-semialdehyde <=> (2S,4S)-4-Hydroxy-2,3,4,5-tetrahydrodipicolinate. L-Aspartate 4-semialdehyde + Pyruvate <=> (2S,4S)-4-Hydroxy-2,3,4,5-tetrahydrodipicolinate + H2O (R10147, EC 4.3.3.7). Catalysed by 4-hydroxy-tetrahydrodipicolinate synthase: dapA (KO561_09155), dapA (KO561_09775), dapA (KO561_16525), dapA (KO561_16550).
4. (2S,4S)-4-Hydroxy-2,3,4,5-tetrahydrodipicolinate <=> 2,3,4,5-Tetrahydrodipicolinate. 2,3,4,5-Tetrahydrodipicolinate + NAD+ + H2O <=> (2S,4S)-4-Hydroxy-2,3,4,5-tetrahydrodipicolinate + NADH + H+ (R04198, EC 1.17.1.8). Catalysed by 4-hydroxy-tetrahydrodipicolinate reductase: dapB (KO561_10245). Alternatively: 2,3,4,5-Tetrahydrodipicolinate + NADP+ + H2O <=> (2S,4S)-4-Hydroxy-2,3,4,5-tetrahydrodipicolinate + NADPH + H+ (R04199, EC 1.17.1.8). Catalysed by 4-hydroxy-tetrahydrodipicolinate reductase: dapB.

Name of this pathway: Metabolic pathways - Radiobacillus kanasensis
KEGG pathway rax01100
Class: Pathway map
